beta-Alanine metabolism in Mycobacterium kyorinense
Subsystem of 487514.18 (emmamglass/ProbioticsAndWomensHealth), a genome-scale metabolic model of Mycobacterium kyorinense. It holds 8 reactions and 92 genes.
The model file names no subsystems; reactions are grouped by the subsystem or pathway that their identifiers have in BiGG, VMH, KEGG or MetaCyc, so a group may be only a fragment of its pathway.
The model names genes by KEGG entries, such as mhad:B586_05760. These are probably homologs, not this organism's own genes.

1. 3-Hydroxypropionyl-CoA hydro-lyase (rxn32064_c), EC 4.2.1.116, 4.2.1.17
   3-Hydroxypropanoyl-CoA <=> H2O + Acrylyl-CoA  (cytosol)
   Genes: mhad:B586_05760 or mnv:MNVI_07820 or mye:AB431_01850 or mxe:MYXE_14570 or mxe:MYXE_05990 or dex:HWD60_13890 or mxe:MYXE_06550 or mxe:MYXE_09860 or mnv:MNVI_06500 or sok:D0B54_07355 or mxe:MYXE_13660 or mkn:MKAN_19490 or mnv:MNVI_19570 or mnv:MNVI_34550 or mcht:MCHIJ_42380 or mxe:MYXE_35850 or mmi:MMAR_4758 or mnv:MNVI_33150 or mmal:CKJ54_01185 or mrh:MycrhN_6191 or mpa:MAP_4136 or myo:OEM_17140 or dih:G7047_23800 or sdf:ACG33_12435 or mmal:CKJ54_08380 or mxe:MYXE_06310 or mnv:MNVI_02130 or mnv:MNVI_08450 or mnv:MNVI_30710 or mnv:MNVI_37670 or mhas:MHAS_00736 or mkn:MKAN_18175 or mxe:MYXE_18290 or mxe:MYXE_40510 or mrh:MycrhN_6069

2. Propanoyl-Coa:(Acceptor) 2,3-Oxidoreductase (rxn32155_c), EC 1.3.99.3
   Acrylyl-CoA + FADH2 => Propionyl-CoA + FAD  (cytosol)
   Genes: sand:H3309_14440 or mkn:MKAN_15015 or mxe:MYXE_02930 or rpa:RPA4798 or pseh:XF36_10175 or mhas:MHAS_01396 or mll:B1R94_26990 or mmi:MMAR_3982 or rme:Rmet_3727 or reu:Reut_B3857 or mnv:MNVI_09790 or bot:CIT37_18745 or mav:MAV_1877 or eke:EK0264_09235 or err:DVR09_05375 or psey:GU243_03785 or psee:FRP1_20730 or mxe:MYXE_35520 or mmc:Mmcs_2520 or mdr:MDOR_39540 or fal:FRAAL2621 or bja:blr7270 or rpa:RPA1709 or bsd:BLASA_3566 or boz:DBV39_08730 or mnv:MNVI_18550 or rha:RHA1_ro10306 or mnv:MNVI_05160 or mxe:MYXE_10820 or mkr:MKOR_40670 or mshg:MSG_01384 or ncy:NOCYR_2308 or mtuc:J113_21320 or mxe:MYXE_12680 or rpt:Rpal_1908 or rpa:RPA1710 or mnv:MNVI_18180 or rca:Rcas_1889 or fre:Franean1_4497

3. 3-aminopropanal:NAD+ oxidoreductase (rxn31895_c), EC 1.2.1.-, 1.2.1.19, 1.2.1.3
   3-Aminopropanal + H2O + NAD <=> beta-Alanine + NADH + 2 H+  (cytosol)
   Genes: myv:G155_01255 or mxe:MYXE_37550 or mdu:MDUV_09510 or myo:OEM_15090 or mxe:MYXE_47590 or mchi:AN480_09790 or mkn:MKAN_09825 or mxe:MYXE_06920 or bxe:Bxe_A0172 or mjl:Mjls_4776 or mnv:MNVI_19690 or mmi:MMAR_4322

4. Pantoate:Beta-Alanine Ligase (Amp-Forming) (rxn35352_c), EC 6.3.2.1
   ATP + beta-Alanine + Pantoate => PAN + PPi + AMP + 2 H+  (cytosol)
   Genes: mxe:MYXE_04750

5. 3-Aminopropanoate:2-oxoglutarate aminotransferase (rxn28267_c), EC 2.6.1.19, 2.6.1.55
   2-Oxoglutarate + beta-Alanine <=> L-Glutamate + 3-Oxopropanoate  (cytosol)
   Genes: mnv:MNVI_36180

6. 3-Oxopropanoate:NAD+ oxidoreductase (decarboxylating, (rxn23817_c), EC 1.2.1.18, 1.2.1.27
   NAD + CoA + 3-Oxopropanoate <=> NADH + CO2 + Acetyl-CoA  (cytosol)
   Genes: mnv:MNVI_26020 or amq:AMETH_3894

7. 3-Oxopropanoate:NADP+ oxidoreductase (decarboxylating, (rxn37807_c), EC 1.2.1.18
   NADP + CoA + 3-Oxopropanoate <=> NADPH + CO2 + Acetyl-CoA  (cytosol)
   Genes: mnv:MNVI_26020 or amq:AMETH_3894

8. L-Aspartate 1-Carboxy-Lyase (Beta-Alanine-Forming) (rxn00346_c), EC 4.1.1.11, 4.1.1.15
   L-Aspartate + H+ => beta-Alanine + CO2  (cytosol)
   Genes: mnv:MNVI_12850 or mnv:MNVI_26540

Genes: sand:H3309_14440, mkn:MKAN_15015, mxe:MYXE_02930, rpa:RPA4798, pseh:XF36_10175, mhas:MHAS_01396, mll:B1R94_26990, mmi:MMAR_3982, rme:Rmet_3727, reu:Reut_B3857, mnv:MNVI_09790, bot:CIT37_18745, mav:MAV_1877, eke:EK0264_09235, err:DVR09_05375, psey:GU243_03785, psee:FRP1_20730, mxe:MYXE_35520, mmc:Mmcs_2520, mdr:MDOR_39540, fal:FRAAL2621, bja:blr7270, rpa:RPA1709, bsd:BLASA_3566, boz:DBV39_08730, mnv:MNVI_18550, rha:RHA1_ro10306, mnv:MNVI_05160, mxe:MYXE_10820, mkr:MKOR_40670, mshg:MSG_01384, ncy:NOCYR_2308, mtuc:J113_21320, mxe:MYXE_12680, rpt:Rpal_1908, rpa:RPA1710, mnv:MNVI_18180, rca:Rcas_1889, fre:Franean1_4497, mhad:B586_05760, mnv:MNVI_07820, mye:AB431_01850, mxe:MYXE_14570, mxe:MYXE_05990, dex:HWD60_13890, mxe:MYXE_06550, mxe:MYXE_09860, mnv:MNVI_06500, sok:D0B54_07355, mxe:MYXE_13660, mkn:MKAN_19490, mnv:MNVI_19570, mnv:MNVI_34550, mcht:MCHIJ_42380, mxe:MYXE_35850, mmi:MMAR_4758, mnv:MNVI_33150, mmal:CKJ54_01185, mrh:MycrhN_6191, mpa:MAP_4136, myo:OEM_17140, dih:G7047_23800, sdf:ACG33_12435, mmal:CKJ54_08380, mxe:MYXE_06310, mnv:MNVI_02130, mnv:MNVI_08450, mnv:MNVI_30710, mnv:MNVI_37670, mhas:MHAS_00736, mkn:MKAN_18175, mxe:MYXE_18290, mxe:MYXE_40510, mrh:MycrhN_6069, myv:G155_01255, mxe:MYXE_37550, mdu:MDUV_09510, myo:OEM_15090, mxe:MYXE_47590, mchi:AN480_09790, mkn:MKAN_09825, mxe:MYXE_06920, bxe:Bxe_A0172, mjl:Mjls_4776, mnv:MNVI_19690, mmi:MMAR_4322, mnv:MNVI_12850, mnv:MNVI_26540, mxe:MYXE_04750, mnv:MNVI_26020, amq:AMETH_3894, mnv:MNVI_36180